# Styrene degradation - Klebsiella pneumoniae subsp. pneumoniae KPNIH27
KEGG pathway kpz00643
Organism: Klebsiella pneumoniae subsp. pneumoniae KPNIH27 (Prokaryotes > Bacteria > Enterobacteria > Klebsiella)
The steps and any description are KEGG's general ones. This genome's genes are matched to them by orthology.
Only part of this genome's gene assignments is listed here.
Class: Metabolism > Xenobiotics biodegradation and metabolism

Reactions
* Lactoyl-CoA => (S)-Lactate. Lactoyl-CoA + Acetate <=> (S)-Lactate + Acetyl-CoA (R05508, EC 2.8.3.1). Catalysed by propionate CoA-transferase: KPNIH27_12780.
* Phenylacetaldehyde => Phenylacetic acid. Phenylacetaldehyde + NAD+ + H2O <=> Phenylacetic acid + NADH + H+ (R02536, EC 1.2.1.39). Catalysed by phenylacetaldehyde dehydrogenase: KPNIH27_06305, KPNIH27_11475.
